GEM_coregenes_L_reuteri_in_MRS (Wannesvb/2025_GEMS_syncom_vagina): Cofactor and Prosthetic Group Biosynthesis
Organism: an organism or community that the file does not name
53 reactions and 34 genes.
The model file names no subsystems; reactions are grouped by the subsystem or pathway that their identifiers have in BiGG, VMH, KEGG or MetaCyc, so a group may be only a fragment of its pathway.

1. S-adenosylmethione:2-demethylmenaquinone methyltransferase
   2-Demethylmenaquinone 8 + S-Adenosyl-L-methionine -> S-Adenosyl-L-homocysteine + H+ + Menaquinone 8  (cytosol)

2. L-aspartate oxidase
   L-Aspartate + Menaquinone 8 <-> H+ + Iminoaspartate + Menaquinol 8  (cytosol)

3. Quinolinate synthase, EC 2.5.1.72
   Dihydroxyacetone phosphate + Iminoaspartate <-> 2 H2O + Phosphate + Quinolinate  (cytosol)

4. Nicotinate-nucleotide diphosphorylase (carboxylating), EC 2.4.2.19
   2 H+ + 5-Phospho-alpha-D-ribose 1-diphosphate + Quinolinate <-> CO2 + Nicotinate D-ribonucleotide + Diphosphate  (cytosol)

5. 1-hydroxy-2-methyl-2-(E)-butenyl 4-diphosphate reductase (dmpp), EC 1.17.1.2
   1-hydroxy-2-methyl-2-(E)-butenyl 4-diphosphate + H+ + NADH -> Dimethylallyl diphosphate + H2O + NAD+  (cytosol)
   Genes: GCF_011065435_1_ASM1106543v1_protein_faa_WP_003666049_1

6. Dimethylallyltranstransferase, EC 2.5.1.1
   Dimethylallyl diphosphate + Isopentenyl diphosphate -> Geranyl diphosphate + Diphosphate  (cytosol)
   Genes: GCF_001703885_1_ASM170388v1_protein_faa_WP_065867465_1

7. Geranyltranstransferase, EC 2.5.1.10
   Geranyl diphosphate + Isopentenyl diphosphate -> Farnesyl diphosphate + Diphosphate  (cytosol)
   Genes: GCF_001703885_1_ASM170388v1_protein_faa_WP_065867465_1

8. Isopentenyl-diphosphate D-isomerase, EC 5.3.3.2
   Isopentenyl diphosphate <-> Dimethylallyl diphosphate  (cytosol)
   Genes: GCF_002128485_1_ASM212848v1_protein_faa_WP_003674129_1

9. 1-deoxy-D-xylulose 5-phosphate synthase, EC 2.2.1.7
   Glyceraldehyde 3-phosphate + H+ + Pyruvate -> CO2 + 1-deoxy-D-xylulose 5-phosphate  (cytosol)
   Genes: GCF_002888655_1_ASM288865v1_protein_faa_WP_102816014_1

10. 1-deoxy-D-xylulose reductoisomerase, EC 1.1.1.267
   1-deoxy-D-xylulose 5-phosphate + H+ + NADPH -> 2-C-methyl-D-erythritol 4-phosphate + NADP+  (cytosol)

11. Thiazole phosphate synthesis
   ATP + L-Cysteine + 1-deoxy-D-xylulose 5-phosphate + L-Tyrosine -> 4-Hydroxy-benzyl alcohol + 4-Methyl-5-(2-phosphoethyl)-thiazole + L-Alanine + AMP + CO2 + H2O + H+ + Diphosphate  (cytosol)
   Genes: GCF_020784455_1_ASM2078445v1_protein_faa_WP_229273946_1

12. Thiamine-phosphate diphosphorylase, EC 2.5.1.3
   2-Methyl-4-amino-5-hydroxymethylpyrimidine diphosphate + 4-Methyl-5-(2-phosphoethyl)-thiazole + H+ -> Diphosphate + Thiamin monophosphate  (cytosol)

13. Glutathione oxidoreductase, EC 1.8.1.7
   Oxidized glutathione + H+ + NADPH <-> 2 Reduced glutathione + NADP+  (cytosol)
   Genes: GCF_022509245_1_ASM2250924v1_protein_faa_WP_081306714_1

14. GTP cyclohydrolase I, EC 3.5.4.16
   GTP + H2O -> 2-Amino-4-hydroxy-6-(erythro-1,2,3-trihydroxypropyl)dihydropteridine triphosphate + Formate + H+  (cytosol)
   Genes: GCF_004208615_1_ASM420861v1_protein_faa_WP_003664184_1

15. Dihydroneopterin triphosphate pyrophosphatase, EC 3.6.1.67
   2-Amino-4-hydroxy-6-(erythro-1,2,3-trihydroxypropyl)dihydropteridine triphosphate + H2O -> Dihydroneopterin monophosphate + H+ + Diphosphate  (cytosol)
   Genes: GCF_021383585_1_ASM2138358v1_protein_faa_WP_003668109_1 or GCF_025189745_1_ASM2518974v1_protein_faa_WP_035156618_1

16. Dihydroneopterin monophosphate dephosphorylase, EC 3.6.1.-
   Dihydroneopterin monophosphate + H2O -> Dihydroneopterin + Phosphate  (cytosol)
   Genes: GCF_021383585_1_ASM2138358v1_protein_faa_WP_003668109_1 or GCF_025189745_1_ASM2518974v1_protein_faa_WP_035156618_1

17. GTP diphosphokinase, EC 2.7.6.5
   ATP + GTP -> AMP + Guanosine 3'-diphosphate 5'-triphosphate + H+  (cytosol)
   Genes: GCF_020784575_1_ASM2078457v1_protein_faa_WP_122481323_1

18. Guanosine-5'-triphosphate,3'-diphosphate diphosphatase, EC 3.6.1.11, 3.6.1.40
   Guanosine 3'-diphosphate 5'-triphosphate + H2O -> H+ + Phosphate + Guanosine 3',5'-bis(diphosphate)  (cytosol)
   Genes: GCA_022780645_1_ASM2278064v1_protein_faa_MCI7245007_1 or GCF_002128485_1_ASM212848v1_protein_faa_WP_003667177_1

19. Guanosine-3',5'-bis(diphosphate) 3'-diphosphatase, EC 3.1.7.2
   H2O + Guanosine 3',5'-bis(diphosphate) -> GDP + Diphosphate  (cytosol)

20. Hydroxyethylthiazole kinase, EC 2.7.1.50
   4-Methyl-5-(2-hydroxyethyl)-thiazole + ATP -> 4-Methyl-5-(2-phosphoethyl)-thiazole + ADP + H+  (cytosol)
   Genes: GCF_020784455_1_ASM2078445v1_protein_faa_WP_229273946_1

21. Hydroxymethylpyrimidine kinase (ATP), EC 2.7.1.49
   4-Amino-5-hydroxymethyl-2-methylpyrimidine + ATP -> 4-Amino-2-methyl-5-phosphomethylpyrimidine + ADP + H+  (cytosol)
   Genes: GCF_028462605_1_ASM2846260v1_protein_faa_WP_003668522_1

22. Phosphomethylpyrimidine kinase, EC 2.7.4.7
   4-Amino-2-methyl-5-phosphomethylpyrimidine + ATP -> 2-Methyl-4-amino-5-hydroxymethylpyrimidine diphosphate + ADP  (cytosol)
   Genes: GCF_028462605_1_ASM2846260v1_protein_faa_WP_003668522_1

23. Isochorismate synthase, EC 5.4.4.2
   Chorismate <-> Isochorismate  (cytosol)

24. 1-hydroxy-2-methyl-2-(E)-butenyl 4-diphosphate reductase (ipdp), EC 1.17.1.2
   1-hydroxy-2-methyl-2-(E)-butenyl 4-diphosphate + H+ + NADH -> H2O + Isopentenyl diphosphate + NAD+  (cytosol)
   Genes: GCF_011065435_1_ASM1106543v1_protein_faa_WP_003666049_1

25. Lipoyl-adenylate protein ligase
   Lipoyl-AMP -> AMP + Lipoate (protein bound)  (cytosol)
   Genes: GCF_020784595_1_ASM2078459v1_protein_faa_WP_122480988_1

26. L threonine kinase, EC 2.7.1.177
   ATP + L-Threonine -> ADP + H+ + L-Threonine O-3-phosphate  (cytosol)
   Genes: GCF_000179455_1_ASM17945v1_protein_faa_WP_019253991_1

27. 2-C-methyl-D-erythritol 2,4-cyclodiphosphate synthase, EC 4.6.1.12
   2-phospho-4-(cytidine 5'-diphospho)-2-C-methyl-D-erythritol -> 2-C-methyl-D-erythritol 2,4-cyclodiphosphate + CMP  (cytosol)

28. NAD kinase, EC 2.7.1.23
   ATP + NAD+ -> ADP + H+ + NADP+  (cytosol)
   Genes: GCF_020785225_1_ASM2078522v1_protein_faa_WP_004562434_1

29. NAD synthase (nh3), EC 6.3.1.5, 6.3.5.1
   ATP + Deamino-NAD+ + Ammonium -> AMP + H+ + NAD+ + Diphosphate  (cytosol)
   Genes: GCF_001434615_1_ASM143461v1_protein_faa_WP_003668307_1 or GCF_020784605_1_ASM2078460v1_protein_faa_WP_035169558_1

30. Nicotinamide-nucleotide adenylyltransferase, EC 2.7.7.1, 2.7.7.18
   ATP + H+ + NMN -> NAD+ + Diphosphate  (cytosol)
   Genes: GCF_000016825_1_ASM1682v1_protein_faa_WP_011953511_1

31. Nicotinamide-nucleotide amidase, EC 3.5.1.42
   H2O + NMN -> Ammonium + Nicotinate D-ribonucleotide  (cytosol)
   Genes: GCF_001046835_1_ASM104683v1_protein_faa_WP_003667618_1

32. Nicotinamidase, EC 3.5.1.19
   H2O + Nicotinamide -> Nicotinate + Ammonium  (cytosol)

33. Pantothenate kinase, EC 2.7.1.33
   ATP + (R)-Pantothenate -> D-4'-Phosphopantothenate + ADP + H+  (cytosol)
   Genes: GCF_021165875_1_ASM2116587v1_protein_faa_WP_003669003_1

34. Phosphopantothenate-cysteine ligase, EC 6.3.2.5
   D-4'-Phosphopantothenate + CTP + L-Cysteine -> N-((R)-4-Phosphopantothenoyl)-L-cysteine + CMP + H+ + Diphosphate  (cytosol)
   Genes: GCA_028721465_1_ASM2872146v1_protein_faa_MDD7120947_1

35. Phosphopantothenoylcysteine decarboxylase, EC 4.1.1.36
   N-((R)-4-Phosphopantothenoyl)-L-cysteine + H+ -> CO2 + Pantetheine 4'-phosphate  (cytosol)
   Genes: GCA_028721465_1_ASM2872146v1_protein_faa_MDD7120947_1

36. Pantetheine-phosphate adenylyltransferase, EC 2.7.7.3
   ATP + H+ + Pantetheine 4'-phosphate -> Dephospho-CoA + Diphosphate  (cytosol)
   Genes: GCA_028721465_1_ASM2872146v1_protein_faa_MDD7120409_1

37. Dephospho-CoA kinase, EC 2.7.1.24
   ATP + Dephospho-CoA -> ADP + CoA + H+  (cytosol)
   Genes: GCF_011009765_1_ASM1100976v1_protein_faa_WP_163622042_1

38. Pyridoxal 5-phosphate synthase, EC 4.3.3.6
   Glyceraldehyde 3-phosphate + L-Glutamine + D-Ribulose 5-phosphate <-> L-Glutamate + 3 H2O + H+ + Phosphate + Pyridoxal 5'-phosphate  (cytosol)

39. Dihydrofolate synthase, EC 6.3.2.12, 6.3.2.17
   ATP + Dihydropteroate + L-Glutamate -> ADP + 7,8-Dihydrofolate + H+ + Phosphate  (cytosol)
   Genes: GCF_023896335_1_ASM2389633v1_protein_faa_WP_003676084_1

40. Dihydrofolate reductase, EC 1.5.1.3
   7,8-Dihydrofolate + H+ + NADPH <-> NADP+ + 5,6,7,8-Tetrahydrofolate  (cytosol)
   Genes: GCF_003174855_1_ASM317485v1_protein_faa_WP_003667121_1 or GCF_028462605_1_ASM2846260v1_protein_faa_WP_003666061_1

41. Glutamyl-tRNA synthetase, EC 6.1.1.17, 6.1.1.24
   ATP + L-Glutamate + TRNA (Glu) -> AMP + L-Glutamyl-tRNA(Glu) + Diphosphate  (cytosol)
   Genes: GCF_007633215_1_ASM763321v1_protein_faa_WP_035156909_1

42. Glutamyl-tRNA reductase, EC 1.2.1.70
   L-Glutamyl-tRNA(Glu) + H+ + NADPH -> L-Glutamate 1-semialdehyde + NADP+ + TRNA (Glu)  (cytosol)

43. GSEALD
   L-Glutamate 1-semialdehyde + H2O + NADP+ -> L-Glutamate + 2 H+ + NADPH  (cytosol)

44. Pyridoxal 5-phosphate phosphatase, EC 3.1.3.74
   H2O + Pyridoxal 5'-phosphate -> Phosphate + Pyridoxal  (cytosol)
   Genes: GCA_002128515_1_ASM212851v1_protein_faa_OTA48366_1 or GCF_020785275_1_ASM2078527v1_protein_faa_WP_003675745_1

45. Pyridoxal kinase, EC 2.7.1.35
   ATP + Pyridoxal -> ADP + H+ + Pyridoxal 5'-phosphate  (cytosol)

46. Riboflavin kinase, EC 2.7.1.26
   ATP + Riboflavin C17H20N4O6 -> ADP + FMN C17H19N4O9P + H+  (cytosol)
   Genes: GCF_020784945_1_ASM2078494v1_protein_faa_WP_016496932_1

47. FMN adenylyltransferase, EC 2.7.7.2
   ATP + FMN C17H19N4O9P + H+ -> FAD + Diphosphate  (cytosol)
   Genes: GCF_020784945_1_ASM2078494v1_protein_faa_WP_016496932_1

48. O-succinylbenzoate-CoA synthase, EC 4.2.1.113
   2-Succinyl-6-hydroxy-2,4-cyclohexadiene-1-carboxylate -> H2O + O-Succinylbenzoate  (cytosol)

49. O-succinylbenzoate-CoA ligase, EC 6.2.1.26
   ATP + CoA + O-Succinylbenzoate -> AMP + Diphosphate + O-Succinylbenzoyl-CoA  (cytosol)
   Genes: GCF_023078415_1_ASM2307841v1_protein_faa_WP_003667937_1

50. 1,4-dihydroxy-2-napthoyl-CoA synthase
   H+ + O-Succinylbenzoyl-CoA -> 1,4-dihydroxy-2-napthoyl-CoA + H2O  (cytosol)
   Genes: GCF_003719715_1_ASM371971v1_protein_faa_WP_003667939_1

51. 1,4-dihydroxy-2-napthoyl-CoA thioesterase
   1,4-dihydroxy-2-napthoyl-CoA + H2O -> CoA + 1,4-Dihydroxy-2-naphthoate + H+  (cytosol)
   Genes: GCF_020785025_1_ASM2078502v1_protein_faa_WP_003674156_1

52. Naphthoate synthase, EC 4.1.3.36
   O-Succinylbenzoyl-CoA -> CoA + 1,4-Dihydroxy-2-naphthoate  (cytosol)
   Genes: GCF_003719715_1_ASM371971v1_protein_faa_WP_003667939_1

53. Thiamin pyrophosphatase, EC 3.6.1.-, 3.6.1.15
   H2O + Thiamine diphosphate -> H+ + Phosphate + Thiamin monophosphate  (cytosol)
   Genes: GCF_020785275_1_ASM2078527v1_protein_faa_WP_003675745_1